Rectum.out.p_ctg.gfa.seq.fa.len.circular.fa.121 (ParkinsonLab/ChickenGIT_modeling): putrescine degradation V
Organism: an organism or community that the file does not name
3 reactions and 2 genes.

1. 3-aminopropanal:NAD+ oxidoreductase, EC 1.2.1.5
   2 H+ + NADH + beta-Alanine <-> H2O + NAD + 3-Aminopropanal  (cytosol)
   Genes: Rectum_out_p_ctg_gfa_seq_fa_len_circular_601505_600060

2. 4-aminobutanal:NAD+ 1-oxidoreductase, EC 1.2.1.3, 1.1.1.70
   H2O + NAD + 4-Aminobutanal -> 2 H+ + NADH + GABA  (cytosol)
   Genes: Rectum_out_p_ctg_gfa_seq_fa_len_circular_601505_600060

3. 1-pyrroline dehydrogenase, EC 1.2.1.19, 1.5.1.35
   2 H2O + NAD + 1-Pyrroline -> 2 H+ + NADH + GABA  (cytosol)
   Genes: Rectum_out_p_ctg_gfa_seq_fa_len_circular_601475_600048

Genes: Rectum_out_p_ctg_gfa_seq_fa_len_circular_601505_600060, Rectum_out_p_ctg_gfa_seq_fa_len_circular_601475_600048